sth (karynalysenko/systems_biology): tRNA charging
Organism: an organism or community that the file does not name
19 reactions and 21 genes.
The model file names no subsystems; reactions are grouped by the subsystem or pathway that their identifiers have in BiGG, VMH, KEGG or MetaCyc, so a group may be only a fragment of its pathway.

- ATP + Glycine + tRNA Gly -> AMP + Glycyl tRNA Gly + H + Diphosphate in the cytoplasm. Glycyl-tRNA synthetase (EC 6.1.1.14), encoded by CH8_0564 and CH8_0565.
- ATP + L Phenylalanine + tRNA Phe -> AMP + H + L Phenylalanyl tRNA Phe + Diphosphate in the cytoplasm. Phenylalanyl-tRNA synthetase (EC 6.1.1.20), encoded by CH8_1370 and CH8_1372.
- L Arginine + ATP + tRNA Arg -> AMP + L Arginyl tRNA Arg + H + Diphosphate in the cytoplasm. Arginyl-tRNA synthetase (EC 6.1.1.19), encoded by CH8_0074.
- ATP + L Cysteine + tRNA Cys -> AMP + L Cysteinyl tRNA Cys + H + Diphosphate in the cytoplasm. Cysteinyl-tRNA synthetase (EC 6.1.1.15, 6.1.1.16), encoded by CH8_0128.
- ATP + L Proline + tRNA Pro -> AMP + H + Diphosphate + L Prolyl tRNA Pro in the cytoplasm. Prolyl-tRNA synthetase (EC 6.1.1.15), encoded by CH8_0250.
- ATP + L Leucine + tRNA Leu -> AMP + H + L Leucyl tRNA Leu + Diphosphate in the cytoplasm. Leucyl-tRNA synthetase (EC 6.1.1.4), encoded by CH8_0271.
- ATP + L Serine + tRNA Ser -> AMP + H + Diphosphate + L Seryl tRNA Ser in the cytoplasm. Seryl-tRNA synthetase (EC 6.1.1.11), encoded by CH8_0368.
- ATP + L Methionine + tRNA Met -> AMP + H + L Methionyl tRNA Met + Diphosphate in the cytoplasm. Methionyl-tRNA synthetase (EC 6.1.1.10), encoded by CH8_0503.
- 10 Formyltetrahydrofolate + L Methionyl tRNA Met -> N-Formylmethionyl-tRNA + H + 5 6 7 8 Tetrahydrofolate in the cytoplasm. Methionyl tRNA formyltransferase (EC 2.1.2.9), encoded by CH8_1519.
- L Alanine + ATP + tRNA Ala -> L Alanyl tRNA Ala + AMP + H + Diphosphate in the cytoplasm. Alanyl-tRNA synthetase (EC 6.1.1.7), encoded by CH8_0509.
- ATP + tRNA Val + L Valine -> AMP + H + Diphosphate + L Valyl tRNA Val in the cytoplasm. Valyl-tRNA synthetase (EC 6.1.1.9), encoded by CH8_0536.
- ATP + L Threonine + tRNA Thr -> AMP + H + Diphosphate + L Threonyl tRNA Thr in the cytoplasm. Threonyl-tRNA synthetase (EC 6.1.1.3), encoded by CH8_0631.
- ATP + L Lysine + tRNA Lys -> AMP + H + L Lysine tRNA Lys + Diphosphate in the cytoplasm. Lysyl-tRNA synthetase (EC 6.1.1.6), encoded by CH8_0782.
- ATP + L Isoleucine + tRNA Ile -> AMP + H + L Isoleucyl tRNA Ile + Diphosphate in the cytoplasm. Isoleucyl-tRNA synthetase (EC 6.1.1.5), encoded by CH8_0833.
- L Asparagine + ATP + tRNA Asn -> AMP + L Asparaginyl tRNA Asn + H + Diphosphate in the cytoplasm. Asparaginyl-tRNA synthetase (EC 6.1.1.22), encoded by CH8_0901.
- ATP + tRNA Tyr + L Tyrosine -> AMP + H + Diphosphate + L Tyrosyl tRNA Tyr in the cytoplasm. tyrosyl-tRNA synthetase (EC 6.1.1.1), encoded by CH8_1983.
- L Aspartate + ATP + tRNA Asp -> AMP + L Aspartyl tRNA Asp + H + Diphosphate in the cytoplasm. Aspartyl-tRNA synthetase (EC 6.1.1.12, 6.1.1.23), encoded by CH8_2106.
- ATP + L Histidine + tRNA His -> AMP + H + L Histidyl tRNA His + Diphosphate in the cytoplasm. Histidyl-tRNA synthetase (EC 6.1.1.21), encoded by CH8_2108.
- ATP + tRNA Trp + L Tryptophan -> AMP + H + Diphosphate + L Tryptophanyl tRNA Trp in the cytoplasm. Tryptophanyl-tRNA synthetase (EC 6.1.1.2), encoded by CH8_2151.

Genes: CH8_0564, CH8_0565, CH8_1370, CH8_1372, CH8_0074, CH8_0128, CH8_0250, CH8_0271, CH8_0368, CH8_0503, CH8_0509, CH8_0536, CH8_0631, CH8_0782, CH8_0833, CH8_0901, CH8_1983, CH8_2106, CH8_2108, CH8_2151, CH8_1519